# Amino sugar and nucleotide sugar metabolism - Yersinia pestis El Dorado
KEGG pathway ypl00520
Organism: Yersinia pestis El Dorado (Prokaryotes > Bacteria > Enterobacteria > Yersinia)
Derived from the reference map by orthology, which does not show that the pathway is active here.
Class: Metabolism > Glycan biosynthesis and metabolism

UDP-MurNAc biosynthesis, Fru-6P => UDP-MurNAc (module M00995, complete in this genome)
Step 1: D-Fructose 6-phosphate => D-Glucosamine 6-phosphate. L-Glutamine + D-Fructose 6-phosphate <=> L-Glutamate + D-Glucosamine 6-phosphate (R00768, EC 2.6.1.16). Catalysed by glutamine---fructose-6-phosphate transaminase (isomerizing): glmS (CH46_930).
Step 2: D-Glucosamine 6-phosphate <=> alpha-D-Glucosamine 1-phosphate. alpha-D-Glucosamine 1-phosphate <=> D-Glucosamine 6-phosphate (R02060, EC 5.4.2.10). Catalysed by phosphoglucosamine mutase: glmM (CH46_1588).
Step 3: alpha-D-Glucosamine 1-phosphate => N-Acetyl-alpha-D-glucosamine 1-phosphate. Acetyl-CoA + alpha-D-Glucosamine 1-phosphate <=> CoA + N-Acetyl-alpha-D-glucosamine 1-phosphate (R05332, EC 2.3.1.157). Catalysed by bifunctional UDP-N-acetylglucosamine pyrophosphorylase / glucosamine-1-phosphate N-acetyltransferase: glmU (CH46_929).
Step 4: N-Acetyl-alpha-D-glucosamine 1-phosphate => UDP-N-acetyl-alpha-D-glucosamine. UTP + N-Acetyl-alpha-D-glucosamine 1-phosphate <=> Diphosphate + UDP-N-acetyl-alpha-D-glucosamine (R00416, EC 2.7.7.23). Catalysed by bifunctional UDP-N-acetylglucosamine pyrophosphorylase / glucosamine-1-phosphate N-acetyltransferase: glmU.
Step 5: UDP-N-acetyl-alpha-D-glucosamine => UDP-N-acetyl-3-(1-carboxyvinyl)-D-glucosamine. Phosphoenolpyruvate + UDP-N-acetyl-alpha-D-glucosamine <=> UDP-N-acetyl-3-(1-carboxyvinyl)-D-glucosamine + Orthophosphate (R00660, EC 2.5.1.7). Catalysed by UDP-N-acetylglucosamine 1-carboxyvinyltransferase: murA (CH46_1521).
Step 6: UDP-N-acetyl-3-(1-carboxyvinyl)-D-glucosamine => UDP-N-acetylmuramate. UDP-N-acetylmuramate + NAD+ <=> UDP-N-acetyl-3-(1-carboxyvinyl)-D-glucosamine + NADH + H+ (R03191, EC 1.3.1.98). Catalysed by UDP-N-acetylmuramate dehydrogenase: murB (CH46_1313). Alternatively: UDP-N-acetylmuramate + NADP+ <=> UDP-N-acetyl-3-(1-carboxyvinyl)-D-glucosamine + NADPH + H+ (R03192, EC 1.3.1.98). Catalysed by UDP-N-acetylmuramate dehydrogenase: murB.

UDP-Glc biosynthesis, Glc => UDP-Glc (module M00549, complete in this genome)
Step 1: alpha-D-Glucose => alpha-D-Glucose 6-phosphate. ATP + alpha-D-Glucose <=> ADP + alpha-D-Glucose 6-phosphate (R01786, EC 2.7.1.2). Catalysed by glucokinase: glk (CH46_2130).
Step 2: alpha-D-Glucose 6-phosphate <=> D-Glucose 1-phosphate. D-Glucose 1-phosphate <=> alpha-D-Glucose 6-phosphate (R00959, EC 5.4.2.2). Catalysed by phosphoglucomutase: pgm (CH46_2423).
Step 3: D-Glucose 1-phosphate <=> UDP-glucose. UTP + D-Glucose 1-phosphate <=> Diphosphate + UDP-glucose (R00289, EC 2.7.7.9). Catalysed by UTP--glucose-1-phosphate uridylyltransferase: galU (CH46_3586), galU (CH46_3587).

GDP-Man biosynthesis, Fru-6P => GDP-Man (module M01000, complete in this genome)
Step 1: D-Fructose 6-phosphate <=> D-Mannose 6-phosphate. D-Mannose 6-phosphate <=> D-Fructose 6-phosphate (R00772, EC 5.3.1.8). Catalysed by mannose-6-phosphate isomerase: manA (CH46_2851).
Step 2: D-Mannose 6-phosphate <=> D-Mannose 1-phosphate (R01818, EC 5.4.2.8). Catalysed by phosphomannomutase: CH46_2002, CH46_2631.
Step 3: D-Mannose 1-phosphate <=> GDP-mannose. GTP + D-Mannose 1-phosphate <=> Diphosphate + GDP-mannose (R00885, EC 2.7.7.13). Catalysed by mannose-1-phosphate guanylyltransferase: CH46_2000.

UDP-Gal biosynthesis, Gal => UDP-Gal (module M00554, complete in this genome)
Step 1: alpha-D-Galactose => alpha-D-Galactose 1-phosphate. ATP + alpha-D-Galactose <=> ADP + alpha-D-Galactose 1-phosphate (R01092, EC 2.7.1.6). Catalysed by galactokinase: galK (CH46_3996).
Step 2: alpha-D-Galactose 1-phosphate <=> UDP-alpha-D-galactose. UDP-glucose + alpha-D-Galactose 1-phosphate <=> D-Glucose 1-phosphate + UDP-alpha-D-galactose (R00955, EC 2.7.7.12). Catalysed by UDPglucose--hexose-1-phosphate uridylyltransferase: galT (CH46_3995).

Further reactions
1,6-Anhydro-N-acetyl-beta-muramate => N-Acetylmuramic acid 6-phosphate. ATP + 1,6-Anhydro-N-acetyl-beta-muramate + H2O <=> ADP + N-Acetylmuramic acid 6-phosphate (R12755, EC 2.7.1.170). Catalysed by anhydro-N-acetylmuramic acid kinase: CH46_2735.
UDP-glucose => UDP-glucuronate. UDP-glucose + H2O + 2 NAD+ <=> UDP-glucuronate + 2 NADH + 2 H+ (R00286, EC 1.1.1.22). Catalysed by UDPglucose 6-dehydrogenase: CH46_2937.
N-Acetyl-D-glucosamine => N-Acetyl-D-glucosamine 6-phosphate. ATP + N-Acetyl-D-glucosamine <=> ADP + N-Acetyl-D-glucosamine 6-phosphate (R01201, EC 2.7.1.59). Catalysed by N-acetylglucosamine kinase: CH46_3496.
UDP-glucose <=> UDP-alpha-D-galactose (R00291, EC 5.1.3.2). Catalysed by UDP-glucose 4-epimerase: galE (CH46_3994).
D-Glucosamine 6-phosphate => D-Fructose 6-phosphate. D-Glucosamine 6-phosphate + H2O <=> D-Fructose 6-phosphate + Ammonia (R00765, EC 3.5.99.6). Catalysed by glucosamine-6-phosphate deaminase: nagB (CH46_2484).
UDP-N-acetyl-alpha-D-glucosamine <=> UDP-N-acetyl-D-mannosamine (R00420, EC 5.1.3.14). Catalysed by UDP-N-acetylglucosamine 2-epimerase (non-hydrolysing): CH46_1197.
N-Acetyl-D-mannosamine => N-Acetyl-D-mannosamine 6-phosphate. ATP + N-Acetyl-D-mannosamine <=> ADP + N-Acetyl-D-mannosamine 6-phosphate (R02705, EC 2.7.1.60). Catalysed by N-acylmannosamine kinase: nanK (CH46_2079).
N-Acetyl-D-mannosamine 6-phosphate <=> N-Acetyl-D-glucosamine 6-phosphate. N-Acetyl-D-glucosamine 6-phosphate <=> N-Acetyl-D-mannosamine 6-phosphate (R02087, EC 5.1.3.9). Catalysed by N-acylglucosamine-6-phosphate 2-epimerase: CH46_2077.
N-Acetyl-D-glucosamine 6-phosphate => D-Glucosamine 6-phosphate. N-Acetyl-D-glucosamine 6-phosphate + H2O <=> D-Glucosamine 6-phosphate + Acetate (R02059, EC 3.5.1.25). Catalysed by N-acetylglucosamine-6-phosphate deacetylase: nagA (CH46_2485).
N-Acetyl-D-glucosamine => N-Acetyl-D-glucosamine 6-phosphate. Protein N(pi)-phospho-L-histidine + N-Acetyl-D-glucosamine <=> Protein histidine + N-Acetyl-D-glucosamine 6-phosphate (R05199, EC 2.7.1.193). Catalysed by sugar PTS system EIIA component: crr (CH46_2107); N-acetylglucosamine PTS system EIICBA or EIICB component: nagE (CH46_2483).
Chitobiose => N-Acetyl-D-glucosamine. Chitobiose + H2O <=> 2 N-Acetyl-D-glucosamine (R00022, EC 3.2.1.52). Catalysed by beta-N-acetylhexosaminidase: nagZ (CH46_3509); hexosaminidase: chb (CH46_2478).
N-Acetylmuramic acid 6-phosphate <=> N-Acetyl-D-glucosamine 6-phosphate. (R)-Lactate + N-Acetyl-D-glucosamine 6-phosphate <=> N-Acetylmuramic acid 6-phosphate + H2O (R08555, EC 4.2.1.126). Catalysed by N-acetylmuramic acid 6-phosphate etherase: murQ (CH46_2179).
N-Acetylmuramate => N-Acetylmuramic acid 6-phosphate. N-Acetylmuramate + Protein N(pi)-phospho-L-histidine <=> N-Acetylmuramic acid 6-phosphate + Protein histidine (R08559, EC 2.7.1.192). Catalysed by sugar PTS system EIIA component: crr.
alpha-D-Glucose 6-phosphate <=> beta-D-Fructose 6-phosphate (R02740, EC 5.3.1.9). Catalysed by glucose-6-phosphate isomerase: pgi (CH46_1369).
alpha-D-Glucose 6-phosphate <=> D-Fructose 6-phosphate (R13199, EC 5.3.1.9). Catalysed by glucose-6-phosphate isomerase: pgi.
D-Glucose 1-phosphate <=> ADP-glucose. ATP + D-Glucose 1-phosphate <=> Diphosphate + ADP-glucose (R00948, EC 2.7.7.27). Catalysed by glucose-1-phosphate adenylyltransferase: glgC (CH46_1118).
D-Glucose 1-phosphate <=> CDP-glucose. CTP + D-Glucose 1-phosphate <=> Diphosphate + CDP-glucose (R00956, EC 2.7.7.33). Catalysed by glucose-1-phosphate cytidylyltransferase: rfbF (CH46_1984).
D-Glucose 1-phosphate => dTDP-glucose. dTTP + D-Glucose 1-phosphate <=> Diphosphate + dTDP-glucose (R02328, EC 2.7.7.24). Catalysed by glucose-1-phosphate thymidylyltransferase: rfbA (CH46_1200).
D-Mannose => D-Mannose 6-phosphate. Protein N(pi)-phospho-L-histidine + D-Mannose <=> Protein histidine + D-Mannose 6-phosphate (R02630, EC 2.7.1.191). Catalysed by mannose PTS system EIIAB component: manX (CH46_3365); mannose PTS system EIIC component: CH46_3366; mannose PTS system EIID component: CH46_3367.
D-Fructose => D-Fructose 6-phosphate. ATP + D-Fructose <=> ADP + D-Fructose 6-phosphate (R00760, EC 2.7.1.4). Catalysed by fructokinase: CH46_1893.
D-Glucose => alpha-D-Glucose 6-phosphate. Protein N(pi)-phospho-L-histidine + D-Glucose <=> Protein histidine + alpha-D-Glucose 6-phosphate (R02738, EC 2.7.1.199). Catalysed by sugar PTS system EIIA component: crr; glucose PTS system EIICB or EIICBA component: ptsG (CH46_3516).
N-Acetyl-D-galactosamine => N-Acetyl-D-galactosamine 6-phosphate. N-Acetyl-D-galactosamine + Protein N(pi)-phospho-L-histidine <=> N-Acetyl-D-galactosamine 6-phosphate + Protein histidine (R08366, EC 2.7.1.-). Catalysed by N-acetylgalactosamine PTS system EIIA component: CH46_81; N-acetylgalactosamine PTS system EIIB component: CH46_84; N-acetylgalactosamine PTS system EIIC component: CH46_83; N-acetylgalactosamine PTS system EIID component: CH46_82.
N-Acetyl-D-galactosamine 6-phosphate => D-Galactosamine 6-phosphate. N-Acetyl-D-galactosamine 6-phosphate + H2O <=> D-Galactosamine 6-phosphate + Acetate (R05168, EC 3.5.1.-). Catalysed by N-acetylgalactosamine-6-phosphate deacetylase: nagA (CH46_80).
D-Galactosamine => D-Galactosamine 6-phosphate. D-Galactosamine + Protein N(pi)-phospho-L-histidine <=> D-Galactosamine 6-phosphate + Protein histidine (R08367, EC 2.7.1.-). Catalysed by N-acetylgalactosamine PTS system EIIA component: CH46_81.

Modules complete in this genome
UDP-Glc biosynthesis, Glc => UDP-Glc (M00549)
UDP-Gal biosynthesis, Gal => UDP-Gal (M00554)
UDP-GlcNAc biosynthesis, prokaryotes, Fru-6P => UDP-GlcNAc (M00909)
UDP-MurNAc biosynthesis, Fru-6P => UDP-MurNAc (M00995)
GDP-Man biosynthesis, Fru-6P => GDP-Man (M01000)
